One subsystem of lane821s003038_bin.1.o (franciscozorrilla/soil_auxo), a genome-scale metabolic model of an organism or community that the file does not name: 3 reactions.
The model file names no subsystems; reactions are grouped by the subsystem or pathway that their identifiers have in BiGG, VMH, KEGG or MetaCyc, so a group may be only a fragment of its pathway.

reaction | equation | compartment | EC | gene rule | PMID
CHOLINE-SULFATASE-RXN | Choline sulfate + H2O → Choline + H+ + Sulfate | cytosol | 3.1.6.6 | - | -
Glycine betaine demethylase | Glycine betaine + H2O + O2 → N,N-Dimethylglycine + Formaldehyde + Hydrogen peroxide | cytosol | - | - | -
Dimethylglycine dehydrogenase | N,N-Dimethylglycine + H2O + NAD+ ⇌ Formaldehyde + H+ + NADH + Sarcosine | cytosol | - | - | -

Subsystem: Alternate Carbon and Nitrogen source, Amines and Polyamines Metabolism